A KEGG organism pathway
Organism: Companilactobacillus futsaii (Prokaryotes > Bacteria > Bacilli > Companilactobacillus)
Genes are placed on KEGG's reference pathway by orthology. The organism may not use every step.

[Reaction sequence 1]
1) GTP => 2,5-Diamino-6-(5-phospho-D-ribosylamino)pyrimidin-4(3H)-one. GTP + 4 H2O <=> Formate + 2,5-Diamino-6-(5-phospho-D-ribosylamino)pyrimidin-4(3H)-one + 2 Orthophosphate (R00425, EC 3.5.4.25). Catalysed by 3,4-dihydroxy 2-butanone 4-phosphate synthase / GTP cyclohydrolase II: FG051_07090.
2) 2,5-Diamino-6-(5-phospho-D-ribosylamino)pyrimidin-4(3H)-one => 5-Amino-6-(5'-phosphoribosylamino)uracil. 2,5-Diamino-6-(5-phospho-D-ribosylamino)pyrimidin-4(3H)-one + H2O <=> 5-Amino-6-(5'-phosphoribosylamino)uracil + Ammonia (R03459, EC 3.5.4.26). Catalysed by diaminohydroxyphosphoribosylaminopyrimidine deaminase / 5-amino-6-(5-phosphoribosylamino)uracil reductase: ribD (FG051_07100).
3) 5-Amino-6-(5'-phosphoribosylamino)uracil => 5-Amino-6-(5'-phospho-D-ribitylamino)uracil. 5-Amino-6-(5'-phospho-D-ribitylamino)uracil + NADP+ <=> 5-Amino-6-(5'-phosphoribosylamino)uracil + NADPH + H+ (R03458, EC 1.1.1.193). Catalysed by diaminohydroxyphosphoribosylaminopyrimidine deaminase / 5-amino-6-(5-phosphoribosylamino)uracil reductase: ribD.
4) 5-Amino-6-(5'-phospho-D-ribitylamino)uracil => 5-Amino-6-(1-D-ribitylamino)uracil. 5-Amino-6-(5'-phospho-D-ribitylamino)uracil + H2O <=> 5-Amino-6-(1-D-ribitylamino)uracil + Orthophosphate (R07280, EC 3.1.3.104). Catalysed by FMN hydrolase / 5-amino-6-(5-phospho-D-ribitylamino)uracil phosphatase: FG051_08415, FG051_08620.
5) New starting compound: D-Ribulose 5-phosphate => L-3,4-Dihydroxybutan-2-one 4-phosphate. D-Ribulose 5-phosphate <=> L-3,4-Dihydroxybutan-2-one 4-phosphate + Formate (R07281, EC 4.1.99.12). Catalysed by 3,4-dihydroxy 2-butanone 4-phosphate synthase / GTP cyclohydrolase II: FG051_07090.
6) 5-Amino-6-(1-D-ribitylamino)uracil + L-3,4-Dihydroxybutan-2-one 4-phosphate => 6,7-Dimethyl-8-(D-ribityl)lumazine. 5-Amino-6-(1-D-ribitylamino)uracil + L-3,4-Dihydroxybutan-2-one 4-phosphate <=> 6,7-Dimethyl-8-(D-ribityl)lumazine + 2 H2O + Orthophosphate (R04457, EC 2.5.1.78). Catalysed by 6,7-dimethyl-8-ribityllumazine synthase: FG051_07085.
7) 6,7-Dimethyl-8-(D-ribityl)lumazine => Riboflavin. 2 6,7-Dimethyl-8-(D-ribityl)lumazine <=> Riboflavin + 5-Amino-6-(1-D-ribitylamino)uracil (R00066, EC 2.5.1.9). Catalysed by riboflavin synthase: ribE (FG051_07095).
8) Riboflavin => FMN. ATP + Riboflavin <=> ADP + FMN (R00549, EC 2.7.1.26). Catalysed by riboflavin kinase / FMN adenylyltransferase: ribF (FG051_05240).
9) FMN => FAD. ATP + FMN <=> Diphosphate + FAD (R00161, EC 2.7.7.2). Catalysed by riboflavin kinase / FMN adenylyltransferase: ribF.

[Reaction sequence 2]
1) Pantothenate => D-4'-Phosphopantothenate. ATP + Pantothenate <=> ADP + D-4'-Phosphopantothenate (R03018, EC 2.7.1.33). Catalysed by type I pantothenate kinase: FG051_00745.
2) D-4'-Phosphopantothenate => (R)-4'-Phosphopantothenoyl-L-cysteine. CTP + D-4'-Phosphopantothenate + L-Cysteine <=> CMP + Diphosphate + (R)-4'-Phosphopantothenoyl-L-cysteine (R04231, EC 6.3.2.5). Catalysed by phosphopantothenoylcysteine decarboxylase / phosphopantothenate---cysteine ligase: coaBC (FG051_08570).
3) (R)-4'-Phosphopantothenoyl-L-cysteine => Pantetheine 4'-phosphate. (R)-4'-Phosphopantothenoyl-L-cysteine <=> Pantetheine 4'-phosphate + CO2 (R03269, EC 4.1.1.36). Catalysed by phosphopantothenoylcysteine decarboxylase / phosphopantothenate---cysteine ligase: coaBC.
4) Pantetheine 4'-phosphate => Dephospho-CoA. ATP + Pantetheine 4'-phosphate <=> Diphosphate + Dephospho-CoA (R03035, EC 2.7.7.3). Catalysed by pantetheine-phosphate adenylyltransferase: coaD (FG051_07365).
5) Dephospho-CoA => CoA. ATP + Dephospho-CoA <=> ADP + CoA (R00130, EC 2.7.1.24). Catalysed by dephospho-CoA kinase: FG051_04590.

[Reaction sequence 3]
1) Tetrahydrofolate => 5,10-Methylenetetrahydrofolate. 5,10-Methylenetetrahydrofolate + Glycine + H2O <=> Tetrahydrofolate + L-Serine (R00945, EC 2.1.2.1). Catalysed by glycine hydroxymethyltransferase: FG051_07960.
2) 5,10-Methylenetetrahydrofolate <=> 5,10-Methenyltetrahydrofolate. 5,10-Methylenetetrahydrofolate + NADP+ <=> 5,10-Methenyltetrahydrofolate + NADPH (R01220, EC 1.5.1.5). Catalysed by methylenetetrahydrofolate dehydrogenase (NADP+) / methenyltetrahydrofolate cyclohydrolase: FG051_04855.
3) 5,10-Methenyltetrahydrofolate <=> 10-Formyltetrahydrofolate. 5,10-Methenyltetrahydrofolate + H2O <=> 10-Formyltetrahydrofolate + H+ (R01655, EC 3.5.4.9). Catalysed by methylenetetrahydrofolate dehydrogenase (NADP+) / methenyltetrahydrofolate cyclohydrolase: FG051_04855.
4) 10-Formyltetrahydrofolate => Tetrahydrofolate. Tetrahydrofolate + Formate + ATP <=> ADP + Orthophosphate + 10-Formyltetrahydrofolate (R00943, EC 6.3.4.3). Catalysed by formate--tetrahydrofolate ligase: FG051_06305.

[Reaction sequence 4]
1) L-Glutamine => Carbamoyl phosphate. 2 ATP + L-Glutamine + HCO3- + H2O <=> 2 ADP + Orthophosphate + L-Glutamate + Carbamoyl phosphate (R00575, EC 6.3.5.5). Catalysed by carbamoyl-phosphate synthase large subunit: carB (FG051_01030), FG051_06330; carbamoyl-phosphate synthase small subunit: FG051_01025, FG051_06325.
2) Carbamoyl phosphate => N-Carbamoyl-L-aspartate. Carbamoyl phosphate + L-Aspartate <=> Orthophosphate + N-Carbamoyl-L-aspartate (R01397, EC 2.1.3.2). Catalysed by aspartate carbamoyltransferase catalytic subunit: FG051_07275.
3) N-Carbamoyl-L-aspartate => (S)-Dihydroorotate. (S)-Dihydroorotate + H2O <=> N-Carbamoyl-L-aspartate (R01993, EC 3.5.2.3). Catalysed by dihydroorotase: FG051_07270, FG051_12080.
4) (S)-Dihydroorotate => Orotate. (S)-Dihydroorotate + Quinone <=> Orotate + Hydroquinone (R01868, EC 1.3.5.2). Catalysed by dihydroorotate dehydrogenase: FG051_07255.
5) Orotate + 5-Phospho-alpha-D-ribose 1-diphosphate => Orotidine 5'-phosphate. Orotidine 5'-phosphate + Diphosphate <=> Orotate + 5-Phospho-alpha-D-ribose 1-diphosphate (R01870, EC 2.4.2.10). Catalysed by orotate phosphoribosyltransferase: FG051_07260.
6) Orotidine 5'-phosphate => UMP. Orotidine 5'-phosphate <=> UMP + CO2 (R00965, EC 4.1.1.23). Catalysed by orotidine-5'-phosphate decarboxylase: pyrF (FG051_07265).

[Reaction sequence 5 (genes listed for only part of it)]
1) IMP => N6-(1,2-Dicarboxyethyl)-AMP. GTP + IMP + L-Aspartate <=> GDP + Orthophosphate + N6-(1,2-Dicarboxyethyl)-AMP (R01135, EC 6.3.4.4). Catalysed by adenylosuccinate synthase: FG051_00075.
2) N6-(1,2-Dicarboxyethyl)-AMP => AMP. N6-(1,2-Dicarboxyethyl)-AMP <=> Fumarate + AMP (R01083, EC 4.3.2.2). Catalysed by adenylosuccinate lyase: purB (FG051_02755).
3) AMP => ADP. ATP + AMP <=> 2 ADP (R00127, EC 2.7.4.3). Catalysed by adenylate kinase: FG051_10055.
4) ADP => ATP. Reaction R00331. No gene is listed for this step.

[Reaction sequence 6 (genes listed for only part of it)]
1) UMP <=> UDP. ATP + UMP <=> ADP + UDP (R00158, EC 2.7.4.22). Catalysed by uridylate kinase: FG051_05170.
2) UDP <=> UTP. Reaction R00156. No gene is listed for this step.
3) UTP => CTP. ATP + UTP + Ammonia <=> ADP + Orthophosphate + CTP (R00571, EC 6.3.4.2). Catalysed by CTP synthase: FG051_10360. Alternatively: ATP + UTP + L-Glutamine + H2O <=> ADP + Orthophosphate + CTP + L-Glutamate (R00573, EC 6.3.4.2). Catalysed by CTP synthase: FG051_10360.
4) CTP <=> CDP. Reaction R00570. No gene is listed for this step.

[Further reactions]
* 2-Succinylbenzoate => 2-Succinylbenzoyl-CoA. ATP + 2-Succinylbenzoate + CoA <=> AMP + Diphosphate + 2-Succinylbenzoyl-CoA (R04030, EC 6.2.1.26). Catalysed by o-succinylbenzoate---CoA ligase: FG051_01655.
* 1,4-Dihydroxy-2-naphthoyl-CoA => 1,4-Dihydroxy-2-naphthoate. 1,4-Dihydroxy-2-naphthoyl-CoA + H2O <=> 1,4-Dihydroxy-2-naphthoate + CoA (R07262, EC 3.1.2.28). Catalysed by 1,4-dihydroxy-2-naphthoyl-CoA hydrolase: FG051_01660.
* L-Glutamate => L-Glutamyl-tRNA(Glu). tRNA(Glu) + L-Glutamate + ATP <=> L-Glutamyl-tRNA(Glu) + Diphosphate + AMP (R05578, EC 6.1.1.24). Catalysed by nondiscriminating glutamyl-tRNA synthetase: FG051_09610.
* Protoporphyrin => Heme. Protoporphyrin + Fe2+ <=> Heme + 2 H+ (R00310, EC 4.98.1.1). Catalysed by protoporphyrin/coproporphyrin ferrochelatase: FG051_01120.
* 3-Ketoglutaryl-[acp] methyl ester => 3-Hydroxyglutaryl-[acp] methyl ester. 3-Ketoglutaryl-[acp] methyl ester + NADPH + H+ <=> 3-Hydroxyglutaryl-[acp] methyl ester + NADP+ (R10116, EC 1.1.1.100). Catalysed by 3-oxoacyl-[acyl-carrier protein] reductase: FG051_03580.
* 3-Ketopimeloyl-[acp] methyl ester => 3-Hydroxypimeloyl-[acp] methyl ester. 3-Ketopimeloyl-[acp] methyl ester + NADPH + H+ <=> 3-Hydroxypimeloyl-[acp] methyl ester + NADP+ (R10120, EC 1.1.1.100). Catalysed by 3-oxoacyl-[acyl-carrier protein] reductase: FG051_03580.
* Adenylyl-[sulfur-carrier protein] => Thiocarboxy-[sulfur-carrier protein]. [Enzyme]-S-sulfanylcysteine + Adenylyl-[sulfur-carrier protein] + Reduced acceptor <=> AMP + Thiocarboxy-[sulfur-carrier protein] + [Enzyme]-cysteine + Acceptor (R07461, EC 2.8.1.4). Catalysed by tRNA uracil 4-sulfurtransferase: thiI (FG051_07620).
* 4-Amino-2-methyl-5-(phosphooxymethyl)pyrimidine => 4-Amino-5-hydroxymethyl-2-methylpyrimidine diphosphate. ATP + 4-Amino-2-methyl-5-(phosphooxymethyl)pyrimidine <=> ADP + 4-Amino-5-hydroxymethyl-2-methylpyrimidine diphosphate (R04509, EC 2.7.4.7). Catalysed by hydroxymethylpyrimidine/phosphomethylpyrimidine kinase: thiD (FG051_11800), thiD (FG051_12505).
* 1,4-Dihydroxy-2-naphthoate + all-trans-Polyprenyl diphosphate => Demethylmenaquinol. all-trans-Polyprenyl diphosphate + 1,4-Dihydroxy-2-naphthoate <=> Demethylmenaquinol + Diphosphate + CO2 (R10757, EC 2.5.1.74). Catalysed by 1,4-dihydroxy-2-naphthoate polyprenyltransferase: FG051_04460, FG051_12545.
* Demethylmenaquinol => Menaquinol. Demethylmenaquinol + S-Adenosyl-L-methionine <=> Menaquinol + S-Adenosyl-L-homocysteine (R09736, EC 2.1.1.163). Catalysed by demethylmenaquinone methyltransferase / 2-methoxy-6-polyprenyl-1,4-benzoquinol methylase: ubiE (FG051_11515).
* 2-Methoxy-6-all-trans-polyprenyl-1,4-benzoquinol => 5-Methoxy-2-methyl-3-(all-trans-polyprenyl)benzene-1,4-diol. S-Adenosyl-L-methionine + 2-Methoxy-6-all-trans-polyprenyl-1,4-benzoquinol <=> S-Adenosyl-L-homocysteine + 5-Methoxy-2-methyl-3-(all-trans-polyprenyl)benzene-1,4-diol (R09737, EC 2.1.1.201). Catalysed by demethylmenaquinone methyltransferase / 2-methoxy-6-polyprenyl-1,4-benzoquinol methylase: ubiE.
* Cob(II)yrinate a,c diamide => Adenosyl cobyrinate a,c diamide. 2 ATP + 2 Cob(II)yrinate a,c diamide + [Reduced NADPH---hemoprotein reductase] <=> 2 Triphosphate + 2 Adenosyl cobyrinate a,c diamide + [Oxidized NADPH---hemoprotein reductase] (R12184, EC 2.5.1.17). Catalysed by cob(I)alamin adenosyltransferase: FG051_08425.
* Coproporphyrin III => Fe-coproporphyrin III. Fe-coproporphyrin III + 2 H+ <=> Coproporphyrin III + Fe2+ (R11329, EC 4.99.1.9). Catalysed by protoporphyrin/coproporphyrin ferrochelatase: FG051_01120.
* Nicotinate D-ribonucleotide => Deamino-NAD+. ATP + Nicotinate D-ribonucleotide <=> Diphosphate + Deamino-NAD+ (R03005, EC 2.7.7.18). Catalysed by nicotinate-nucleotide adenylyltransferase: FG051_04650, FG051_08195.
* Deamino-NAD+ => NAD+. ATP + Deamino-NAD+ + Ammonia <=> AMP + Diphosphate + NAD+ (R00189, EC 6.3.1.5). Catalysed by NAD+ synthase: nadE (FG051_02645).
* D-Fructose 6-phosphate => D-Mannose 6-phosphate. D-Mannose 6-phosphate <=> D-Fructose 6-phosphate (R00772, EC 5.3.1.8). Catalysed by mannose-6-phosphate isomerase: manA (FG051_09400).
* Dihydropteroate => Dihydrofolate. ATP + Dihydropteroate + L-Glutamate <=> ADP + Orthophosphate + Dihydrofolate (R02237, EC 6.3.2.12, 6.3.2.17). Catalysed by dihydrofolate synthase / folylpolyglutamate synthase: FG051_07610.
* Dihydrofolate <=> Tetrahydrofolate. Tetrahydrofolate + NAD+ <=> Dihydrofolate + NADH + H+ (R00936, EC 1.5.1.3). Catalysed by dihydrofolate reductase: FG051_06665.
* Dihydrofolate <=> Tetrahydrofolate. Tetrahydrofolate + NADP+ <=> Dihydrofolate + NADPH + H+ (R00939, EC 1.5.1.3). Catalysed by dihydrofolate reductase: FG051_06665.
* D-Glucose 1-phosphate => UDP-glucose. UTP + D-Glucose 1-phosphate <=> Diphosphate + UDP-glucose (R00289, EC 2.7.7.9). Catalysed by UTP--glucose-1-phosphate uridylyltransferase: galU (FG051_02940).
* 2-Oxo-3-hydroxy-4-phosphobutanoate <=> O-Phospho-4-hydroxy-L-threonine. O-Phospho-4-hydroxy-L-threonine + 2-Oxoglutarate <=> 2-Oxo-3-hydroxy-4-phosphobutanoate + L-Glutamate (R05085, EC 2.6.1.52). Catalysed by phosphoserine aminotransferase: serC (FG051_05065).
* 2-Dehydropantoate => (R)-Pantoate. (R)-Pantoate + NADP+ <=> 2-Dehydropantoate + NADPH + H+ (R02472, EC 1.1.1.169). Catalysed by 2-dehydropantoate 2-reductase: FG051_11580.
* Thiamine => Thiamin diphosphate. ATP + Thiamine <=> AMP + Thiamin diphosphate (R00619, EC 2.7.6.2). Catalysed by thiamine pyrophosphokinase: FG051_04935.
* L-Valine <=> 3-Methyl-2-oxobutanoic acid. L-Valine + 2-Oxoglutarate <=> 3-Methyl-2-oxobutanoic acid + L-Glutamate (R01214, EC 2.6.1.42). Catalysed by branched-chain amino acid aminotransferase: FG051_02985.
* Dihydrolipoylprotein => Enzyme N6-(dihydrolipoyl)lysine. Dihydrolipoylprotein + Lipoyl-carrier protein E2 <=> Glycine cleavage system H + Enzyme N6-(dihydrolipoyl)lysine (R12432, EC 2.3.1.204). Catalysed by lipoyl-[GcvH]:protein N-lipoyltransferase: FG051_10375.
* Phylloquinone => Phylloquinol. Phylloquinone + NADH + H+ <=> Phylloquinol + NAD+ (R03816, EC 1.6.5.2). Catalysed by NAD(P)H dehydrogenase (quinone): FG051_00080, FG051_00725, FG051_05930.
* 7,8-Dihydroneopterin 3'-triphosphate => 6-Pyruvoyltetrahydropterin. 7,8-Dihydroneopterin 3'-triphosphate <=> 6-Pyruvoyltetrahydropterin + Triphosphate (R04286, EC 4.2.3.12). Catalysed by 6-pyruvoyltetrahydropterin/6-carboxytetrahydropterin synthase: FG051_01890.
* Menaquinone => Menaquinol. Menaquinone + H+ + NADH <=> Menaquinol + NAD+ (R02964, EC 1.6.5.2). Catalysed by NAD(P)H dehydrogenase (quinone): FG051_00080, FG051_00725, FG051_05930.
* NAD+ => NADP+. ATP + NAD+ <=> ADP + NADP+ (R00104, EC 2.7.1.23). Catalysed by NAD+ kinase: FG051_03520.
* Dihydrofolate <=> Folate. Dihydrofolate + NAD+ <=> Folate + NADH + H+ (R02235, EC 1.5.1.3). Catalysed by dihydrofolate reductase: FG051_06665.
* Folate => Tetrahydrofolate. Tetrahydrofolate + 2 NAD+ <=> Folate + 2 NADH + 2 H+ (R00937, EC 1.5.1.3). Catalysed by dihydrofolate reductase: FG051_06665.
* Tetrahydrofolate <=> THF-L-glutamate. ATP + Tetrahydrofolate + L-Glutamate <=> ADP + Orthophosphate + THF-L-glutamate (R00942, EC 6.3.2.17). Catalysed by dihydrofolate synthase / folylpolyglutamate synthase: FG051_07610.
* Folate => Tetrahydrofolate. Tetrahydrofolate + 2 NADP+ <=> Folate + 2 NADPH + 2 H+ (R00940, EC 1.5.1.3). Catalysed by dihydrofolate reductase: FG051_06665.
* Dihydrofolate <=> Folate. Dihydrofolate + NADP+ <=> Folate + NADPH + H+ (R02236, EC 1.5.1.3). Catalysed by dihydrofolate reductase: FG051_06665.
* 4-Amino-5-hydroxymethyl-2-methylpyrimidine => 4-Amino-2-methyl-5-(phosphooxymethyl)pyrimidine. ATP + 4-Amino-5-hydroxymethyl-2-methylpyrimidine <=> ADP + 4-Amino-2-methyl-5-(phosphooxymethyl)pyrimidine (R03471, EC 2.7.1.49). Catalysed by hydroxymethylpyrimidine/phosphomethylpyrimidine kinase: thiD.
* Enzyme N6-(dihydrolipoyl)lysine <=> Enzyme N6-(lipoyl)lysine. Enzyme N6-(dihydrolipoyl)lysine + NAD+ <=> Enzyme N6-(lipoyl)lysine + NADH + H+ (R07618, EC 1.8.1.4). Catalysed by dihydrolipoyl dehydrogenase: lpdA (FG051_07400).
* L-Methionine => S-Adenosyl-L-methionine. Orthophosphate + Diphosphate + S-Adenosyl-L-methionine <=> ATP + L-Methionine + H2O (R00177, EC 2.5.1.6). Catalysed by S-adenosylmethionine synthetase: FG051_04075.
* Nicotinate => Nicotinate D-ribonucleotide. Nicotinate D-ribonucleotide + Diphosphate + ADP + Orthophosphate <=> Nicotinate + 5-Phospho-alpha-D-ribose 1-diphosphate + ATP + H2O + H+ (R01724, EC 6.3.4.21). Catalysed by nicotinate phosphoribosyltransferase: FG051_02640, FG051_05945.
* Cob(I)alamin => Cobamide coenzyme. ATP + Cob(I)alamin <=> Triphosphate + Cobamide coenzyme (R01492, EC 2.5.1.17). Catalysed by cob(I)alamin adenosyltransferase: FG051_08425.
* L-Cysteine => [Enzyme]-S-sulfanylcysteine. [Enzyme]-cysteine + L-Cysteine <=> [Enzyme]-S-sulfanylcysteine + L-Alanine (R07460, EC 2.8.1.7). Catalysed by cysteine desulfurase: FG051_07470, FG051_07625.
* Octanoic acid => [Lipoyl-carrier protein E2]-N6-octanoyl-L-lysine. ATP + Octanoic acid + Lipoyl-carrier protein E2 <=> [Lipoyl-carrier protein E2]-N6-octanoyl-L-lysine + AMP + Diphosphate (R12429, EC 6.3.1.20). Catalysed by lipoate---protein ligase: FG051_00375, FG051_06290.
* 7,8-Dihydrobiopterin => Tetrahydrobiopterin. Tetrahydrobiopterin + NADP+ <=> 7,8-Dihydrobiopterin + NADPH + H+ (R11765, EC 1.5.1.3). Catalysed by dihydrofolate reductase: FG051_06665.
* THF-polyglutamate <=> THF-polyglutamate. ATP + THF-polyglutamate(n) + L-Glutamate <=> ADP + Orthophosphate + THF-polyglutamate(n+1) (R04241, EC 6.3.2.17). Catalysed by dihydrofolate synthase / folylpolyglutamate synthase: FG051_07610.

Name of this pathway: Biosynthesis of cofactors - Companilactobacillus futsaii
KEGG pathway lft01240
Class: Pathway map

[Modules complete in this genome]
* Riboflavin biosynthesis, plants and bacteria, GTP => riboflavin/FMN/FAD (M00125)
* C1-unit interconversion, prokaryotes (M00140)
* Coenzyme A biosynthesis, pantothenate => CoA (M00120)
